Pathway: Pentose phosphate pathway - Candidatus Nanosynbacter sp. HMT-352
KEGG pathway nanh00030
Organism: Candidatus Nanosynbacter sp. HMT-352 (Prokaryotes > Bacteria > Bacteria incertae sedis > Nanosynbacter)
Genes are placed on KEGG's reference pathway by orthology. The organism may not use every step.
Only part of this genome's gene assignments is listed here.
Class: Metabolism > Carbohydrate metabolism

## Reactions
D-Ribose 5-phosphate + D-Xylulose 5-phosphate <=> Sedoheptulose 7-phosphate + D-Glyceraldehyde 3-phosphate. Sedoheptulose 7-phosphate + D-Glyceraldehyde 3-phosphate <=> D-Ribose 5-phosphate + D-Xylulose 5-phosphate (R01641, EC 2.2.1.1). Catalysed by transketolase: LR957_02110, LR957_02115.
D-Erythrose 4-phosphate + D-Xylulose 5-phosphate <=> D-Fructose 6-phosphate + D-Glyceraldehyde 3-phosphate. D-Fructose 6-phosphate + D-Glyceraldehyde 3-phosphate <=> D-Erythrose 4-phosphate + D-Xylulose 5-phosphate (R01067, EC 2.2.1.1). Catalysed by transketolase: LR957_02110, LR957_02115.
